One subsystem of AGORA2 Streptococcus intermedius BA1, a genome-scale metabolic model of Streptococcus intermedius BA1, version 2.01: 10 reactions and 1 gene.

1. adenosylcobinamide amidohydrolase, EC 3.5.1.90
   adenosyl-cobyric acid + 1-Aminopropan-2-ol ⇌ Adenosyl cobinamide + H2O  (cytosol)
   Genes: DQN42_RS05440

2. Adenosyl cobinamide kinase, EC 2.7.1.156
   Adenosyl cobinamide + ATP → Adenosyl cobinamide phosphate + ADP + H+  (cytosol)

3. Adenosyl cobinamide phosphate guanyltransferase, EC 2.7.1.156
   Adenosyl cobinamide phosphate + GTP + H+ → Adenosine-GDP-cobinamide + Diphosphate  (cytosol)

4. Adenosylcobalamin 5-phosphate synthase, EC 3.1.3.73
   Adenosine-GDP-cobinamide + N1-(alpha-D-ribosyl)-5,6-dimethylbenzimidazole → Adenosylcobalamin + GMP + H+  (cytosol)

5. Cobinamide adenyltransferase, EC 2.5.1.17
   ATP + Cobinamide + H+ ⇌ Adenosyl cobinamide + triphosphate(5-)  (cytosol)

6. Oxygen Independent coproporphyrinogen-III oxidase, EC 1.3.99.22
   2 S-Adenosyl-L-methionine + Coproporphyrinogen III → 2 CO2 + 2 5-Deoxyadenosine + 2 L-methionine + Protoporphyrinogen IX  (cytosol)

7. alpha-ribazole 5-phosphate phosphatase, EC 3.1.3.-
   N1-(5-Phospho-alpha-D-ribosyl)-5,6-dimethylbenzimidazole + H2O → phosphate + N1-(alpha-D-ribosyl)-5,6-dimethylbenzimidazole  (cytosol)

8. uroporphyrinogen methyltransferase, EC 2.1.1.107
   2 S-Adenosyl-L-methionine + Uroporphyrinogen III → 2 S-Adenosyl-L-homocysteine + dihydrosirohydrochlorin + H+  (cytosol)

9. sirohydrochlorin dehydrogenase (NAD), EC 1.3.1.76, 2.1.1.107
   dihydrosirohydrochlorin + NAD+ → H+ + NADH + sirohydrochlorin  (cytosol)

10. sirohydrochlorin ferrochelatase, EC 2.1.1.107, 1.3.1.76, 4.99.1.4
   Fe2+ + sirohydrochlorin → 3 H+ + Siroheme  (cytosol)

Subsystem: Vitamin B12 metabolism